SRR9274845.asm1 (Gibbons-Lab/2021_microbiome_course_data): Fatty Acid Degradation
Organism: an organism or community that the file does not name
5 reactions and 7 genes.
The model file names no subsystems; reactions are grouped by the subsystem or pathway that their identifiers have in BiGG, VMH, KEGG or MetaCyc, so a group may be only a fragment of its pathway.

reaction | equation | compartment | EC | gene rule | PMID
Acyl-CoA dehydrogenase (butanoyl-CoA) | Crotonoyl-CoA + H+ + Nicotinamide adenine dinucleotide - reduced => Butanoyl-CoA + Nicotinamide adenine dinucleotide | cytosol | 1.3.1.44, 1.3.1.9, 1.3.99.2 | k141_114_62 | -
Acyl-CoA dehydrogenase (hexanoyl-CoA) | H+ + Trans-Hex-2-enoyl-CoA + Nicotinamide adenine dinucleotide - reduced <=> Hexanoyl-CoA (n-C6:0CoA) + Nicotinamide adenine dinucleotide | cytosol | 1.3.1.44 | k141_114_62 | -
Acyl-CoA dehydrogenase (octanoyl-CoA) | Nicotinamide adenine dinucleotide + Octanoyl-CoA (n-C8:0CoA) <=> H+ + Nicotinamide adenine dinucleotide - reduced + Trans-Oct-2-enoyl-CoA | cytosol | 1.3.99.3 | k141_114_62 | -
Fatty acid  CoA ligase  tetradecanoate | ATP + Coenzyme A + Tetradecanoate (n-C14:0) => AMP + Diphosphate + Tetradecanoyl-CoA (n-C14:0CoA) | cytosol | - | k141_102_64 or k141_107_26 or k141_122_88 or k141_131_71 or k141_134_11 or k141_81_20 | -
Acyl-CoA dehydrogenase (tetradecanoyl-CoA) | Nicotinamide adenine dinucleotide + Tetradecanoyl-CoA (n-C14:0CoA) <=> H+ + Nicotinamide adenine dinucleotide - reduced + Trans-Tetradec-2-enoyl-CoA | cytosol | 1.3.99.3 | k141_114_62 | -